Methane metabolism - Altererythrobacter sp. N1
KEGG pathway altn00680
Organism: Altererythrobacter sp. N1 (Prokaryotes > Bacteria > Alphaproteobacteria > Altererythrobacter)
Genes are placed on KEGG's reference pathway by orthology. The organism may not use every step.
Only part of this genome's gene assignments is listed here.
Class: Metabolism > Energy metabolism

Serine biosynthesis, glycerate-3P => serine (module M00020, partly present)
(1) 3-Phospho-D-glycerate => 3-Phosphonooxypyruvate. 3-Phospho-D-glycerate + NAD+ <=> 3-Phosphonooxypyruvate + NADH + H+ (R01513, EC 1.1.1.95). Catalysed by D-3-phosphoglycerate dehydrogenase / 2-oxoglutarate reductase: serA (LBX01_14495).
(2) 3-Phosphonooxypyruvate => O-Phospho-L-serine. Reaction R04173.
(3) O-Phospho-L-serine => L-Serine. O-Phospho-L-serine + H2O <=> L-Serine + Orthophosphate (R00582, EC 3.1.3.3). Catalysed by phosphoserine phosphatase: serB (LBX01_12445).

Further reactions
  Glycine => L-Serine. 5,10-Methylenetetrahydrofolate + Glycine + H2O <=> Tetrahydrofolate + L-Serine (R00945, EC 2.1.2.1). Catalysed by glycine hydroxymethyltransferase: LBX01_11375.
  2-Phospho-D-glycerate <=> Phosphoenolpyruvate. 2-Phospho-D-glycerate <=> Phosphoenolpyruvate + H2O (R00658, EC 4.2.1.11). Catalysed by enolase 1/2/3: eno (LBX01_12290).
  Phosphoenolpyruvate => Oxaloacetate. Orthophosphate + Oxaloacetate <=> H2O + Phosphoenolpyruvate + CO2 (R00345, EC 4.1.1.31). Catalysed by phosphoenolpyruvate carboxylase: LBX01_15860.
  Oxaloacetate => (S)-Malate. (S)-Malate + NAD+ <=> Oxaloacetate + NADH + H+ (R00342, EC 1.1.1.37). Catalysed by malate dehydrogenase: mdh (LBX01_10165).
  Acetate <=> Acetyl-CoA. ATP + Acetate + CoA <=> AMP + Diphosphate + Acetyl-CoA (R00235, EC 6.2.1.1). Catalysed by acetyl-CoA synthetase: acs (LBX01_05315).
  (2R)-3-Sulfolactate => 3-Sulfopyruvate. (2R)-3-Sulfolactate + NAD+ <=> 3-Sulfopyruvate + NADH + H+ (R07136, EC 1.1.1.37). Catalysed by malate dehydrogenase: mdh.
  D-Fructose 1,6-bisphosphate => D-Fructose 6-phosphate. D-Fructose 1,6-bisphosphate + H2O <=> D-Fructose 6-phosphate + Orthophosphate (R00762, EC 3.1.3.11). Catalysed by fructose-1,6-bisphosphatase II / sedoheptulose-1,7-bisphosphatase: glpX (LBX01_06135).
  L-Serine => 5,10-Methylenetetrahydromethanopterin. L-Serine + 5,6,7,8-Tetrahydromethanopterin <=> 5,10-Methylenetetrahydromethanopterin + Glycine + H2O (R09099, EC 2.1.2.1). Catalysed by glycine hydroxymethyltransferase: LBX01_11375.
  2-Phospho-D-glycerate <=> 3-Phospho-D-glycerate (R01518, EC 5.4.2.11). Catalysed by 2,3-bisphosphoglycerate-dependent phosphoglycerate mutase: gpmA (LBX01_05900).
  S-Formylglutathione => Formate. S-Formylglutathione + H2O <=> Formate + Glutathione (R00527, EC 3.1.2.12). Catalysed by S-formylglutathione hydrolase: fghA (LBX01_01250).
